One subsystem of GCF_009874205.1 (pascalaldo/bigg_models_data), a genome-scale metabolic model of an organism or community that the file does not name: 7 reactions and 6 genes.
The model file names no subsystems; reactions are grouped by the subsystem or pathway that their identifiers have in BiGG, VMH, KEGG or MetaCyc, so a group may be only a fragment of its pathway.

- Fumarate + H2O <=> L-Malate in the cytosol. Fumarase (EC 4.2.1.2), encoded by CLOINNGCF_009874205_19200.
- L-Malate + Nicotinamide adenine dinucleotide <=> H+ + Nicotinamide adenine dinucleotide - reduced + Oxaloacetate in the cytosol. Malate dehydrogenase (EC 1.1.1.299, 1.1.1.37), encoded by CLOINNGCF_009874205_12195.
- Acetyl-CoA + H2O + Oxaloacetate => Citrate + Coenzyme A + H+ in the cytosol. Citrate synthase (EC 2.3.3.1, 2.3.3.16, 2.3.3.3), encoded by CLOINNGCF_009874205_18135 or CLOINNGCF_009874205_18805.
- Citrate <=> Isocitrate in the cytosol. Aconitate hydratase (EC 4.2.1.3), encoded by CLOINNGCF_009874205_18140.
- Cis-Aconitate + H2O <=> Isocitrate in the cytosol. Aconitase (half-reaction B, Isocitrate hydro-lyase) (EC 4.2.1.3), encoded by CLOINNGCF_009874205_18140.
- Isocitrate + Nicotinamide adenine dinucleotide phosphate <=> 2-Oxoglutarate + CO2 + Nicotinamide adenine dinucleotide phosphate - reduced in the cytosol. Isocitrate dehydrogenase (NADP) (EC 1.1.1.42), encoded by CLOINNGCF_009874205_18130.
- Citrate <=> Cis-Aconitate + H2O in the cytosol. Aconitase (half-reaction A, Citrate hydro-lyase) (EC 4.2.1.3), encoded by CLOINNGCF_009874205_18140.

Genes: CLOINNGCF_009874205_18140, CLOINNGCF_009874205_18135, CLOINNGCF_009874205_18805, CLOINNGCF_009874205_19200, CLOINNGCF_009874205_18130, CLOINNGCF_009874205_12195

Subsystem: Citric Acid Cycle